# Fluorobenzoate degradation - Ralstonia pickettii 12J
KEGG pathway rpi00364
Organism: Ralstonia pickettii 12J (Prokaryotes > Bacteria > Betaproteobacteria > Ralstonia)
Projected from a reference pathway through KEGG orthologs, so not all of it need apply to this organism.
Class: Metabolism > Xenobiotics biodegradation and metabolism

## Reactions
  2-Fluorobenzoate => 2-Fluorocyclohexadiene-cis,cis-1,2-diol-1-carboxylate. 2-Fluorobenzoate + NADH + H+ + Oxygen <=> 2-Fluorocyclohexadiene-cis,cis-1,2-diol-1-carboxylate + NAD+ (R08100, EC 1.14.12.10). Catalysed by benzoate/toluate 1,2-dioxygenase subunit alpha: Rpic_1364; benzoate/toluate 1,2-dioxygenase subunit beta: Rpic_1365; benzoate/toluate 1,2-dioxygenase reductase component: Rpic_1366.
  2-Fluorobenzoate => 6-Fluorocyclohexadiene-cis,cis-1,2-diol-1-carboxylate. 2-Fluorobenzoate + NADH + H+ + Oxygen <=> 6-Fluorocyclohexadiene-cis,cis-1,2-diol-1-carboxylate + NAD+ (R08101, EC 1.14.12.10). Catalysed by benzoate/toluate 1,2-dioxygenase subunit alpha: Rpic_1364; benzoate/toluate 1,2-dioxygenase subunit beta: Rpic_1365; benzoate/toluate 1,2-dioxygenase reductase component: Rpic_1366.
  3-Fluorocatechol => 2-Fluoro-cis,cis-muconate. 3-Fluorocatechol + Oxygen <=> 2-Fluoro-cis,cis-muconate (R08114, EC 1.13.11.1). Catalysed by catechol 1,2-dioxygenase: Rpic_1363.
  5-Fluoromuconolactone => 2-Maleylacetate. 5-Fluoromuconolactone + H2O <=> 2-Maleylacetate + Hydrofluoric acid (R08120, EC 3.1.1.45). Catalysed by carboxymethylenebutenolidase: Rpic_2433.
  4-Fluorocatechol => 3-Fluoro-cis,cis-muconate. 4-Fluorocatechol + Oxygen <=> 3-Fluoro-cis,cis-muconate (R08115, EC 1.13.11.1). Catalysed by catechol 1,2-dioxygenase: Rpic_1363.
  3-Fluoro-cis,cis-muconate <=> 4-Fluoromuconolactone (R08116, EC 5.5.1.1). Catalysed by muconate cycloisomerase: Rpic_1361.
  4-Fluoromuconolactone => 2-Maleylacetate. 4-Fluoromuconolactone + H2O <=> 2-Maleylacetate + Hydrofluoric acid (R08121, EC 3.1.1.45). Catalysed by carboxymethylenebutenolidase: Rpic_2433.
  3-Fluorobenzoate => 3-Fluorocyclohexadiene-cis,cis-1,2-diol-1-carboxylate. 3-Fluorobenzoate + NADH + Oxygen + H+ <=> 3-Fluorocyclohexadiene-cis,cis-1,2-diol-1-carboxylate + NAD+ (R08108, EC 1.14.12.10). Catalysed by benzoate/toluate 1,2-dioxygenase subunit alpha: Rpic_1364; benzoate/toluate 1,2-dioxygenase subunit beta: Rpic_1365; benzoate/toluate 1,2-dioxygenase reductase component: Rpic_1366.
  3-Fluorocyclohexadiene-cis,cis-1,2-diol-1-carboxylate => 3-Fluorocatechol. 3-Fluorocyclohexadiene-cis,cis-1,2-diol-1-carboxylate + NAD+ <=> 3-Fluorocatechol + NADH + CO2 + H+ (R08111, EC 1.3.1.25). Catalysed by dihydroxycyclohexadiene carboxylate dehydrogenase: Rpic_1367.
  3-Fluorobenzoate => 5-Fluorocyclohexadiene-cis,cis-1,2-diol-1-carboxylate. 3-Fluorobenzoate + NADH + H+ + Oxygen <=> 5-Fluorocyclohexadiene-cis,cis-1,2-diol-1-carboxylate + NAD+ (R08109, EC 1.14.12.10). Catalysed by benzoate/toluate 1,2-dioxygenase subunit alpha: Rpic_1364; benzoate/toluate 1,2-dioxygenase subunit beta: Rpic_1365; benzoate/toluate 1,2-dioxygenase reductase component: Rpic_1366.
  5-Fluorocyclohexadiene-cis,cis-1,2-diol-1-carboxylate => 4-Fluorocatechol. 5-Fluorocyclohexadiene-cis,cis-1,2-diol-1-carboxylate + NAD+ <=> 4-Fluorocatechol + NADH + CO2 + H+ (R08112, EC 1.3.1.25). Catalysed by dihydroxycyclohexadiene carboxylate dehydrogenase: Rpic_1367.
  4-Fluorobenzoate => 4-Fluorocyclohexadiene-cis,cis-1,2-diol-1-carboxylate. 4-Fluorobenzoate + NADH + H+ + Oxygen <=> 4-Fluorocyclohexadiene-cis,cis-1,2-diol-1-carboxylate + NAD+ (R08110, EC 1.14.12.10). Catalysed by benzoate/toluate 1,2-dioxygenase subunit alpha: Rpic_1364; benzoate/toluate 1,2-dioxygenase subunit beta: Rpic_1365; benzoate/toluate 1,2-dioxygenase reductase component: Rpic_1366.
  4-Fluorocyclohexadiene-cis,cis-1,2-diol-1-carboxylate => 4-Fluorocatechol. 4-Fluorocyclohexadiene-cis,cis-1,2-diol-1-carboxylate + NAD+ <=> 4-Fluorocatechol + NADH + CO2 + H+ (R08113, EC 1.3.1.25). Catalysed by dihydroxycyclohexadiene carboxylate dehydrogenase: Rpic_1367.

## Compounds on the reference map, across all species
Catechol; 2-Maleylacetate; 2-Chlorobenzoate; 2-Fluorobenzoate; 3-Fluorobenzoate; 4-Chlorobenzoate; 4-Fluorobenzoate; 4-Fluorobenzoyl-CoA; 4-Hydroxybenzoyl-CoA; 3,5-Dibromo-4-hydroxybenzoate; Bromoxynil; 4-Chlorobenzoyl-CoA; 2,4-Dichlorobenzoate; 2,4-Dichlorobenzoyl-CoA; Fluorobenzene; 3,5-Dibromo-4-hydroxybenzamide; 2,6-Dibromophenol; 2,6-Dibromohydroquinone; 2-Bromomaleylacetate; 3-Fluorocatechol; 4-Fluorocatechol; 3-Fluoro-cis,cis-muconate; 2-Fluoro-cis,cis-muconate; 4-Fluoromuconolactone; 5-Fluoromuconolactone; 3-Fluorocyclohexadiene-cis,cis-1,2-diol-1-carboxylate; 5-Fluorocyclohexadiene-cis,cis-1,2-diol-1-carboxylate; 4-Fluorocyclohexadiene-cis,cis-1,2-diol-1-carboxylate; 6-Fluorocyclohexadiene-cis,cis-1,2-diol-1-carboxylate; 2-Fluorocyclohexadiene-cis,cis-1,2-diol-1-carboxylate; 4-Fluorocyclohexadiene-cis,cis-1,2-diol; 1-Fluorocyclohexadiene-cis,cis-1,2-diol
